One subsystem of Path2Models BMID000000141472, a genome-scale metabolic model of Listeria monocytogenes serotype 4a (strain HCC23): 1 reaction and 2 genes.
The model assigns no subsystems; reactions are grouped by the KEGG pathway of their KEGG reaction, so a group may be only a fragment of its pathway. Arrows are two-way because the pipeline did not curate directions.

1. chorismate hydroxymutase, EC 5.4.4.2, 5.4.99.6
   chorismate(2-) <-> isochorismate(2-)  (intracellular)
   Genes: LMHCC_0890 or MetaCyc_GIW4_927_MONOMER

Genes: LMHCC_0890, MetaCyc_GIW4_927_MONOMER

Subsystem: Biosynthesis of siderophore group nonribosomal peptides